Taurine and hypotaurine metabolism in Gardnerella vaginalis
Subsystem of 2702.478 (emmamglass/bacterialvaginosis_interactions), a genome-scale metabolic model of Gardnerella vaginalis. It holds 3 reactions and 2 genes.
The model file names no subsystems; reactions are grouped by the subsystem or pathway that their identifiers have in BiGG, VMH, KEGG or MetaCyc, so a group may be only a fragment of its pathway.
Gene identifiers with a prefix, such as gvh:HMPREF9231_0975, appear to be sequence matches in KEGG and can belong to other species.

reaction | equation | compartment | EC | gene rule | PMID
rxn34298_c: Acetyl-Coa:Phosphate Acetyltransferase | Phosphate + Acetyl-CoA <=> CoA + Acetylphosphate | cytosol | 2.3.1.8 | gvh:HMPREF9231_0975 | -
rxn34299_c: Acetate Kinase (Ec:2.7.2.1) | ATP + Acetate <=> ADP + Acetylphosphate | cytosol | 2.7.2.1, 2.7.2.15 | gvh:HMPREF9231_0976 | -
rxn01785_c: Cysteamine:oxygen oxidoreductase | Cysteamine + O2 <=> H+ + Hypotaurine | cytosol | 1.13.11.19 | - | -